blankName (saracardoso/Metabolic_Models): Pentose phosphate pathway
Organism: Homo sapiens
29 reactions and 29 genes.

reaction | equation | compartment | EC | gene rule | PMID
MAR04351 | ribose-5-phosphate <=> ribulose-5-phosphate | endoplasmic reticulum | 5.3.1.6 | RPIA | 14690456, 14988808, 15234337, 2843500
MAR04354 | ribose-1-phosphate <=> ribose-5-phosphate | cytosol | 5.4.2.2, 5.4.2.7 | PGM1 or PGM2 | 14953458, 3023765, 5769188, 8050998
MAR04052 | ATP + ribose-5-phosphate => AMP + H+ + PRPP | cytosol | 2.7.6.1 | PRPS2 or PRPS1 or PRPS1L1 | 11101685, 7572345
MAR04350 | ADP + H+ + ribose-5-phosphate <=> ATP + ribose | cytosol | 2.7.1.15 | BABAM2 or RBKS | 13295274, 17618002
MAR04841 | H+ + NADH + ribose <=> NAD+ + ribitol | cytosol | 1.2.1.5 | ALDH3B1 or ALDH3A1 or ALDH3B2 or ALDH1A3 | 15234337
MAR04352 | ribose-5-phosphate <=> ribulose-5-phosphate | cytosol | 5.3.1.6 | RPIA | 14690456, 14988808, 15234337, 2843500
Ribulose 5-Phosphate 3-Epimerase | 2 ribulose-5-phosphate <=> 2 D-xylulose-5-phosphate | cytosol | 5.1.3.1 | RPE | 4382012, 13575411
MAR04404 | D-xylulose-5-phosphate + erythrose-4-phosphate <=> fructose-6-phosphate + GAP | cytosol | 2.2.1.1 | TKTL1 or TKTL2 or TKT | 234468, 2495942, 2843500, 3089282, 5141430, 7115375, 7154948, 9924800
MAR04565 | GAP + sedoheptulose-7-phosphate <=> erythrose-4-phosphate + fructose-6-phosphate | cytosol | 2.2.1.2 | TALDO1 | 8549825
MAR04501 | D-xylulose-5-phosphate + ribose-5-phosphate <=> GAP + sedoheptulose-7-phosphate | cytosol | 2.2.1.1 | TKTL1 or TKTL2 or TKT | 13385248, 2495942
MAR04477 | D-xylulose-5-phosphate => ribulose-5-phosphate | cytosol | 5.1.3.1 | RPE or RPEL1 | 15234337, 234468, 2843500 Closed in the default model.
MAR04567 | ADP + H+ + sedoheptulose-1,7-bisphosphate => ATP + sedoheptulose-7-phosphate | cytosol | 2.7.1.11 | PFKP or PFKL or PFKM | 4084320, 4272358 Closed in the default model.
MAR04568 | H+ + sedoheptulose-1,7-bisphosphate + UDP => sedoheptulose-7-phosphate + UTP | cytosol | 2.7.1.11 | PFKP or PFKL or PFKM | 11945275 Closed in the default model.
MAR04710 | 2-deoxy-D-ribose-1-phosphate <=> 2-deoxy-D-ribose-5-phosphate | cytosol | 5.4.2.7 | PGM2 or ST20 | 3023765
MAR04398 | 2-deoxy-D-ribose-5-phosphate => acetaldehyde + GAP | cytosol | 4.1.2.4 | DERA | 4989681, 9226884 Closed in the default model.
MAR08074 | ATP + deoxyribose => 2-deoxy-D-ribose-5-phosphate + ADP + H+ | cytosol | 2.7.1.15 | BABAM2 or RBKS | -
L-Arabinitol 4-Dehydrogenase | NAD+ + D-Arabitol <=> H+ + L-xylulose + NADH | cytosol | 3.1.1.4 | - | 16435225
Hydrolysis of Glycylphenylalanine | H2O + Glycyl-Phenylalanine => glycine + phenylalanine | cytosol | - | - | - Closed in the default model.
MAR04304 | glucose-6-phosphate + NADP+ => glucono-1,5-lactone-6-phosphate + H+ + NADPH | endoplasmic reticulum | 1.1.1.49 | G6PD | 15774558, 16756494, 2753047, 4169027
MAR04623 | glucono-1,5-lactone-6-phosphate + H2O => 6-phospho-D-gluconate + H+ | endoplasmic reticulum | 3.1.1.31 | H6PD or PGLS | 3858849, 3932573, 6852020, 971315
MAR04473 | 6-phospho-D-gluconate + NADP+ => CO2 + NADPH + ribulose-5-phosphate | endoplasmic reticulum | 1.1.1.44 | PGD | 12398160, 1504088, 15558954, 16756494, 2753047, 3943305, 6212636, 7194116, 7225115, 7623792
MAR08653 | glucono-1,5-lactone-6-phosphate + H+ + NADH <=> glucose-6-phosphate + NAD+ | endoplasmic reticulum | 3.1.1.31 | H6PD or PGLS | -
MAR04306 | glucono-1,5-lactone-6-phosphate + H+ + NADPH <=> glucose-6-phosphate + NADP+ | cytosol | 1.1.1.49 | G6PD | 15774558, 16756494, 2753047, 4169027
Glucose 6-Phosphate Dehydrogenase | 3 glucose-6-phosphate + 3 NADP+ => 3 glucono-1,5-lactone-6-phosphate + 3 H+ + 3 NADPH | cytosol | - | G6PD | 4382012, 13575411
MAR04625 | glucono-1,5-lactone-6-phosphate + H2O => 6-phospho-D-gluconate + H+ | cytosol | 3.1.1.31 | H6PD or PGLS | 3858849, 3932573, 6852020, 971315
MAR04474 | 6-phospho-D-gluconate + NADP+ => CO2 + NADPH + ribulose-5-phosphate | cytosol | 1.1.1.44 | PGD | 12398160, 1504088, 15558954, 16756494, 2753047, 3943305, 6212636, 7194116, 7225115, 7623792
MAR04476 | 6-phospho-D-gluconate + ADP + H+ <=> ATP + D-gluconic acid | cytosol | 2.3.1.57 | SAT1 or SAT2 | 10978316
Phosphogluconate Dehydrogenase | 3 6-phospho-D-gluconate + 3 NADP+ => 3 CO2 + 3 NADPH + 3 ribulose-5-phosphate | cytosol | 1.1.1.44 | PGD | 4382012, 13575411
6-Phosphogluconolactonase | 3 glucono-1,5-lactone-6-phosphate + 3 H2O => 3 6-phospho-D-gluconate + 3 H+ | cytosol | 3.1.1.31 | PGLS | 4382012, 13575411